iZ_1308 (pascalaldo/bigg_models_data): Nitrogen metabolism
Organism: an organism or community that the file does not name
12 reactions and 18 genes.
The model file names no subsystems; reactions are grouped by the subsystem or pathway that their identifiers have in BiGG, VMH, KEGG or MetaCyc, so a group may be only a fragment of its pathway.

- Allantoin + H2O => Allantoate + H+ in the cytosol. allantoinase (EC 3.5.2.5), encoded by Z0666.
- ATP + CO2 + Ammonium <=> ADP + Carbamoyl phosphate + 2 H+ in the cytosol. Carbamate kinase (EC 2.7.2.2), encoded by Z0676 or Z0412 or Z4213.
- Cyanate + 3 H+ + Bicarbonate => 2 CO2 + Ammonium in the cytosol. Cyanate aminohydrolase (EC 4.2.1.104), encoded by Z0436.
- H+ + Nicotinamide adenine dinucleotide - reduced + 2 Nitric oxide => H2O + Nitrous oxide + Nicotinamide adenine dinucleotide in the cytosol. NADH:flavorubredoxin oxidoreductase (EC 1.7.1.14), encoded by Z4018 and Z4019.
- Nitrate [periplasm] + Ubiquinol-8 [cytosol] => H2O [periplasm] + Nitrite [periplasm] + Ubiquinone-8 [cytosol]. Nitrate reductase (Ubiquinol-8), encoded by (Z3460 and Z3463) and Z3459 and Z3462 and Z3461.
- 2 H+ [periplasm] + Nitrite [periplasm] + 3 Ubiquinol-8 [cytosol] => 2 H2O [periplasm] + Ammonium [periplasm] + 3 Ubiquinone-8 [cytosol]. nitrite Reductase (Ubiquinole-8, periplasm), encoded by Z5669 and Z5670 and Z5671 and Z5672.
- 2 H+ [periplasm] + 3 Menaquinol 8 [cytosol] + Nitrite [periplasm] => 2 H2O [periplasm] + 3 Menaquinone 8 [cytosol] + Ammonium [periplasm]. nitrite Reductase (Menaquinole-8, periplasm), encoded by Z5669 and Z5670 and Z5671 and Z5672.
- Menaquinol 8 [cytosol] + Nitrate [periplasm] => H2O [periplasm] + Menaquinone 8 [cytosol] + Nitrite [periplasm]. Nitrate reductase (Menaquinol-8) (periplasm) (EC 1.7.99.4), encoded by (Z3460 and Z3463) and Z3459.
- Nicotinamide adenine dinucleotide - reduced + 2 Nitric oxide + 2 O2 => H+ + Nicotinamide adenine dinucleotide + 2 Nitrate in the cytosol. nitric oxide dioxygenase (EC 1.14.12.17), encoded by Z3828.
- Nicotinamide adenine dinucleotide phosphate - reduced + 2 Nitric oxide + 2 O2 => H+ + Nicotinamide adenine dinucleotide phosphate + 2 Nitrate in the cytosol. nitric oxide dioxygenase (EC 1.14.12.17), encoded by Z3828.
- Oxalureate + Phosphate => Carbamoyl phosphate + Oxamate in the cytosol. oxamate transcarbamoylase (EC 2.1.3.5), no gene assigned.
- H2O + 2 H+ + (-)-Ureidoglycolate => CO2 + Glyoxylate + 2 Ammonium in the cytosol. Ureidoglycolate hydrolase (EC 3.5.1.116, 3.5.3.19), encoded by Z0659.

Genes: Z0666, Z0676, Z0412, Z4213, Z0436, Z4018, Z4019, Z3460, Z3463, Z3459, Z3462, Z3461, Z3828, Z5669, Z5670, Z5671, Z5672, Z0659